RNA degradation - Vibrio vulnificus CMCP6
KEGG pathway vvu03018
Organism: Vibrio vulnificus CMCP6 (Prokaryotes > Bacteria > other Gammaproteobacteria > Vibrio)
The steps and any description are KEGG's general ones. This genome's genes are matched to them by orthology.
Class: Genetic Information Processing > Folding, sorting and degradation

[Genes]
  VV1_0520: Adenosine (5')-pentaphospho-(5'')-adenosine pyrophosphohydrolase [K08311; EC 3.6.1.-]
  VV1_3018: Ribonuclease E [K08300; EC 3.1.26.12]
  VV1_0939: ATP-dependent RNA helicase RhlB [K03732; EC 5.6.2.7]
  eno (VV1_1579): phosphopyruvate hydratase [K01689; EC 4.2.1.11]
  VV1_1708: Polyribonucleotide nucleotidyltransferase [K00962; EC 2.7.7.8]
  VV2_0227: ATP-dependent RNA helicase [K11927; EC 5.6.2.7]
  VV2_0608: ATP-dependent RNA helicase RhlE [K11927; EC 5.6.2.7]
  VV2_0968: ATP-dependent RNA helicase [K11927; EC 5.6.2.7]
  rnr (VV1_1304): ribonuclease R [K12573; EC 3.1.13.1]
  VV2_0147: Cold-shock DEAD-box protein A [K05592; EC 5.6.2.7]
  recQ (VV1_0943): ATP-dependent DNA helicase RecQ [K03654; EC 5.6.2.4]
  VV1_1831: ATP-dependent DNA helicase, RecQ family [K03654; EC 5.6.2.4]
  rho (VV1_0937): transcription termination factor Rho [K03628]
  pfkA (VV1_1257): 6-phosphofructokinase [K00850; EC 2.7.1.11]
  dnaK (VV1_0357): chaperone protein DnaK [K04043]
  groL (VV1_1260): chaperonin GroL [K04077; EC 5.6.1.7]
  groL (VV2_1134): chaperonin GroL [K04077; EC 5.6.1.7]
  hfq (VV1_1294): RNA chaperone Hfq [K03666]
  VV1_0464: Polyphosphate kinase [K00937; EC 2.7.4.1]
  VV1_0455: hypothetical protein [K22468; EC 2.7.4.34]
  VV1_1645: Poly(A) polymerase [K00970; EC 2.7.7.19]
